Carotenoid biosynthesis in Phocaeicola vulgatus
Subsystem of 821.4651 (emmamglass/PATHGENN), a genome-scale metabolic model of Phocaeicola vulgatus. It holds 5 reactions and 1 gene.
The model file names no subsystems; reactions are grouped by the subsystem or pathway that their identifiers have in BiGG, VMH, KEGG or MetaCyc, so a group may be only a fragment of its pathway.
Gene identifiers with a prefix, such as rut:FIU92_10165, appear to be sequence matches in KEGG and can belong to other species.

reaction | equation | compartment | EC | gene rule | PMID
S-Adenosyl-L-Methionine:Demethylspheroidene O-Methyltransferase | 3,4-Dehydrorhodopin + S-Adenosyl-L-methionine <=> Anhydrorhodovibrin + S-Adenosyl-homocysteine + H+ | cytosol | 2.1.1.-, 2.1.1.210 | rut:FIU92_10165 | -
S-Adenosyl-L-Methionine:Demethylspheroidene O-Methyltransferase | Hydroxyspirilloxanthin + S-Adenosyl-L-methionine <=> Spirilloxanthin + S-Adenosyl-homocysteine + H+ | cytosol | 2.1.1.-, 2.1.1.210 | rut:FIU92_10165 | -
S-Adenosyl-L-Methionine:Demethylspheroidene O-Methyltransferase | Rhodopin + S-Adenosyl-L-methionine <=> 3,4-Dihydroanhydrorhodovibrin + S-Adenosyl-homocysteine + H+ | cytosol | 2.1.1.210 | rut:FIU92_10165 | -
S-Adenosyl-L-Methionine:Demethylspheroidene O-Methyltransferase | 3',4'-Dihydrorhodovibrin + S-Adenosyl-L-methionine <=> 3,4,3',4'-Tetrahydrospirilloxanthin + S-Adenosyl-homocysteine + H+ | cytosol | 2.1.1.210 | rut:FIU92_10165 | -
S-Adenosyl-L-Methionine:Demethylspheroidene O-Methyltransferase | Demethylspheroidene + S-Adenosyl-L-methionine <=> Spheroidene + S-Adenosyl-homocysteine + H+ | cytosol | 2.1.1.210 | rut:FIU92_10165 | -